AGORA2 Streptococcus agalactiae STIR CD 23: Glycerophospholipid metabolism
Organism: Streptococcus agalactiae STIR CD 23
133 reactions and 43 genes.

reaction | equation | compartment | EC | gene rule | PMID
14-methyl-hexa-decanoyl-ACP[acyl-carrier-protein] transferase | 14-methyl-hexa-decanoyl-ACP + CoA <=> acyl carrier protein + fa12coa,Anteiso-C17:0 CoA Anteisoheptadecanoyl-CoA | cytosol | 2.3.1.180 | SAG0127_RS113620 or fabD [WP_001044779.1] | -
2-methylbutanoyl-CoA[acyl-carrier-protein] transferase | 2-methylbutanoyl-CoA(4-) + acyl carrier protein <=> 2-methylbutanoyl-ACP,2-methylbutyryl-ACP + CoA | cytosol | 2.3.1.180 | SAG0127_RS113620 or fabD [WP_001044779.1] | -
12-methyl-tetra-decanoyl-ACP[acyl-carrier-protein] transferase | 12-methyl-tetra-decanoyl-ACP + CoA <=> acyl carrier protein + fa4coa,Anteiso-C15:0 CoA Anteisopentadecanoyl-CoA | cytosol | 2.3.1.180 | SAG0127_RS113620 or fabD [WP_001044779.1] | -
2-methylpropionyl-CoA[acyl-carrier-protein] transferase | acyl carrier protein + isobutyryl-CoA(4-) <=> 2-methylpropionyl-ACP,isobutyryl-ACP + CoA | cytosol | 2.3.1.180 | fabD [WP_001044779.1] or SAG0127_RS113620 | -
14-methyl-pentadecanoyl-ACP[acyl-carrier-protein] transferase | 14-methyl-pentadecanoyl-ACP + CoA <=> acyl carrier protein + fa6coa,Iso-C16:0 CoA Isohexadecanoyl-CoA | cytosol | 2.3.1.180 | fabD [WP_001044779.1] or SAG0127_RS113620 | -
15-methyl-hexa-decanoyl-ACP[acyl-carrier-protein] transferase | 15-methyl-hexa-decanoyl-ACP + CoA <=> acyl carrier protein + fa11coa, Iso-C17:0 CoA Isoheptadecanoyl-CoA | cytosol | 2.3.1.180 | fabD [WP_001044779.1] or SAG0127_RS113620 | -
13-methyl-tetra-decanoyl-ACP[acyl-carrier-protein] transferase | 13-methyl-tetra-decanoyl-ACP + CoA <=> acyl carrier protein + fa3coa,Iso-C15:0 CoA Isopentadecanoyl-CoA | cytosol | 2.3.1.180 | fabD [WP_001044779.1] or SAG0127_RS113620 | -
12-methyl-tridecanoyl-ACP[acyl-carrier-protein] transferase | 12-methyl-tridecanoyl-ACP + CoA <=> acyl carrier protein + fa1coa,Iso-C14:0 CoA Isotetradecanoyl-CoA | cytosol | 2.3.1.180 | SAG0127_RS113620 or fabD [WP_001044779.1] | -
3-methylbutanoyl-CoA[acyl-carrier-protein] transferase | acyl carrier protein + Isovaleryl-CoA <=> 3-methylbutanoyl-ACP,isovaleryl-ACP + CoA | cytosol | 2.3.1.180 | SAG0127_RS113620 or fabD [WP_001044779.1] | -
hexadecanoyl-ACP[acyl-carrier-protein] transferase | CoA + Palmitoyl-ACP (n-C16:0ACP) <=> acyl carrier protein + Palmitoyl-CoA (n-C16:0CoA) | cytosol | 2.3.1.180 | fabD [WP_001044779.1] or SAG0127_RS113620 | -
stearyl-ACP[acyl-carrier-protein] transferase | CoA + Octadecanoyl-ACP (n-C18:0ACP) <=> acyl carrier protein + Stearoyl-CoA (n-C18:0CoA) | cytosol | 2.3.1.180 | fabD [WP_001044779.1] or SAG0127_RS113620 | -
tetradecanoyl-ACP[acyl-carrier-protein] transferase | CoA + Myristoyl-ACP (n-C14:0ACP) <=> acyl carrier protein + Tetradecanoyl-CoA (n-C14:0CoA) | cytosol | 2.3.1.180 | fabD [WP_001044779.1] or SAG0127_RS113620 | -
myristoyl-1-acylglycerol-3-phosphate O-acyltransferase | 1-tetradecanoyl-sn-glycerol 3-phosphate + Tetradecanoyl-CoA (n-C14:0CoA) => CoA + 1,2-ditetradecanoyl-sn-glycerol 3-phosphate | cytosol | 2.3.1.51 | SAG0127_RS112610 | -
CDP-diacylglycerol synthetase (n-C14:0) | CTP + H+ + 1,2-ditetradecanoyl-sn-glycerol 3-phosphate => CDP-1,2-ditetradecanoylglycerol + Diphosphate | cytosol | 2.7.7.41 | WP_000664683.1 or SAG0127_RS111645 | -
Phosphatidylglycerol synthase (n-C14:0) | CDP-1,2-ditetradecanoylglycerol + Glycerol 3-phosphate => CMP + H+ + Phosphatidylglycerophosphate (ditetradecanoyl, n-C14:0) | cytosol | 2.7.8.5 | WP_000239224.1 or SAG0127_RS04305 or SAG0127_RS118710 | -
phosphatidylglycerol phosphate phosphatase (n-C14:0) | H2O + Phosphatidylglycerophosphate (ditetradecanoyl, n-C14:0) => Phosphatidylglycerol (ditetradecanoyl, n-C14:0) + phosphate | cytosol | 3.1.3.27 | SAG0127_RS112845 | -
myristoyl-cardiolipin synthase | 2 Phosphatidylglycerol (ditetradecanoyl, n-C14:0) <=> cardiolipin (tetratetradecanoyl, n-C14:0) + Glycerol | cytosol | 2.7.8.- | SAG0127_RS120155 | -
palmitoyl-cardiolipin synthase | 2 Phosphatidylglycerol (dihexadecanoyl, n-C16:0) <=> cardiolipin (tetrahexadecanoyl, n-C16:0) + Glycerol | cytosol | 2.7.8.- | SAG0127_RS120155 | -
stearoyl-cardiolipin synthase | 2 Phosphatidylglycerol (dioctadecanoyl, n-C18:0) <=> cardiolipin (tetraoctadecanoyl, n-C18:0) + Glycerol | cytosol | 2.7.8.- | SAG0127_RS120155 | -
anteisopentadecanoyl-cardiolipin synthase | 2 Phosphatidylglycerol (12-methyl-tetradecanoyl, anteiso-C15) <=> cardiolipin (12-methyl-tetradecanoyl, anteiso-C15) + Glycerol | cytosol | 2.7.8.- | SAG0127_RS120155 | -
anteisoheptadecanoyl-cardiolipin synthase | 2 Phosphatidylglycerol (14-methyl-hexadecanoyl, anteiso-C17) <=> cardiolipin (14-methyl-hexadecanoyl, anteiso-C17) + Glycerol | cytosol | 2.7.8.- | SAG0127_RS120155 | -
isotetradecanoyl-cardiolipin synthase | 2 Phosphatidylglycerol (12-methyltridecanoyl, iso-C14) <=> cardiolipin (12-methyl-tridecanoyl, iso-C14) + Glycerol | cytosol | 2.7.8.- | SAG0127_RS120155 | -
isopentadecanoyl-cardiolipin synthase | 2 Phosphatidylglycerol (13-methyltetradecanoyl, iso-C15) <=> cardiolipin (13-methyl-tetradecanoyl, iso-C15) + Glycerol | cytosol | 2.7.8.- | SAG0127_RS120155 | -
isohexadecanoyl-cardiolipin synthase | 2 Phosphatidylglycerol (14-methylpentadecanoyl, iso-C16) <=> cardiolipin (14-methyl-pentadecanoyl, iso-C16) + Glycerol | cytosol | 2.7.8.- | SAG0127_RS120155 | -
isoheptadecanoyl-cardiolipin synthase | 2 Phosphatidylglycerol (15-methyl-hexadecanoyl, iso-C17) <=> cardiolipin (15-methyl-hexadecanoyl, iso-C17) + Glycerol | cytosol | 2.7.8.- | SAG0127_RS120155 | -
Glycerol dehydrogenase | Glycerol + NAD+ => glycerone + H+ + NADH | cytosol | 1.1.1.6 | (QOR44_RS09470 [WP_000210838.1] or SAG0127_RS111955 or QOR44_RS01865 [WP_000862118.1] or SAG0127_RS117080) or (QOR44_RS09470 [WP_000210838.1] or SAG0127_RS111955 or QOR44_RS01865 [WP_000862118.1] or SAG0127_RS117080) | -
Glycerol Kinase | ATP + Glycerol => ADP + Glycerol 3-phosphate + H+ | cytosol | 2.7.1.30 | SAG0127_RS113785 or glpK [WP_000093527.1] | -
glycerol-3-phosphate acyltransferase (C12:0) | Dodecanoyl-ACP (n-C12:0ACP) + Glycerol 3-phosphate => 1-acyl-sn-glycerol 3-phosphate(2-) + acyl carrier protein | cytosol | 2.3.1.15 | WP_001021317.1 or (SAG0127_RS111700 and SAG0127_RS117360) | -
1-tetradecanoyl-sn-glycerol 3-phosphate O-acyltransferase (n-C12:0) | 1-acyl-sn-glycerol 3-phosphate(2-) + Dodecanoyl-ACP (n-C12:0ACP) => acyl carrier protein + 1,2-didodecanoyl-sn-glycerol 3-phosphate | cytosol | 2.3.1.51 | SAG0127_RS112610 | -
CDP-diacylglycerol synthetase (n-C12:0) | CTP + H+ + 1,2-didodecanoyl-sn-glycerol 3-phosphate => CDP-1,2-didodecanoylglycerol + Diphosphate | cytosol | 2.7.7.41 | WP_000664683.1 or SAG0127_RS111645 | -
Phosphatidylglycerol synthase (n-C12:0) | CDP-1,2-didodecanoylglycerol + Glycerol 3-phosphate => CMP + H+ + Phosphatidylglycerophosphate (didodecanoyl, n-C12:0) | cytosol | 2.7.8.5 | WP_000239224.1 or SAG0127_RS04305 or SAG0127_RS118710 | -
phosphatidylglycerol phosphate phosphatase (n-C14:0) | H2O + Phosphatidylglycerophosphate (didodecanoyl, n-C12:0) => Phosphatidylglycerol (didodecanoyl, n-C12:0) + phosphate | cytosol | 3.1.3.27 | SAG0127_RS112845 | -
glycerol-3-phosphate acyltransferase (C14:0) | Glycerol 3-phosphate + Myristoyl-ACP (n-C14:0ACP) => 1-tetradecanoyl-sn-glycerol 3-phosphate + acyl carrier protein | cytosol | 2.3.1.15 | WP_001021317.1 or (SAG0127_RS117360 and SAG0127_RS111700) | -
1-tetradecanoyl-sn-glycerol 3-phosphate O-acyltransferase (n-C14:0) | 1-tetradecanoyl-sn-glycerol 3-phosphate + Myristoyl-ACP (n-C14:0ACP) => acyl carrier protein + 1,2-ditetradecanoyl-sn-glycerol 3-phosphate | cytosol | 2.3.1.51 | SAG0127_RS112610 | -
glycerol-3-phosphate acyltransferase (C14:1) | Glycerol 3-phosphate + cis-tetradec-7-enoyl-[acyl-carrier protein] (n-C14:1) => 1-tetradec-7-enoyl-sn-glycerol 3-phosphate + acyl carrier protein | cytosol | 2.3.1.15 | WP_001021317.1 or (SAG0127_RS117360 and SAG0127_RS111700) | -
1-tetradec-7-enoyl-sn-glycerol 3-phosphate O-acyltransferase (n-C14:1) | 1-tetradec-7-enoyl-sn-glycerol 3-phosphate + cis-tetradec-7-enoyl-[acyl-carrier protein] (n-C14:1) => acyl carrier protein + 1,2-ditetradec-7-enoyl-sn-glycerol 3-phosphate | cytosol | 2.3.1.51 | SAG0127_RS112610 | -
CDP-diacylglycerol synthetase (n-C14:1) | CTP + H+ + 1,2-ditetradec-7-enoyl-sn-glycerol 3-phosphate => CDP-1,2-ditetradec-7-enoylglycerol + Diphosphate | cytosol | 2.7.7.41 | WP_000664683.1 or SAG0127_RS111645 | -
Phosphatidylglycerol synthase (n-C14:1) | CDP-1,2-ditetradec-7-enoylglycerol + Glycerol 3-phosphate => CMP + H+ + Phosphatidylglycerophosphate (ditetradec-7-enoyl, n-C14:1) | cytosol | 2.7.8.5 | WP_000239224.1 or SAG0127_RS118710 or SAG0127_RS04305 | -
phosphatidylglycerol phosphate phosphatase (n-C14:1) | H2O + Phosphatidylglycerophosphate (ditetradec-7-enoyl, n-C14:1) => Phosphatidylglycerol (ditetradec-7-enoyl, n-C14:1) + phosphate | cytosol | 3.1.3.27 | SAG0127_RS112845 | -
glycerol-3-phosphate acyltransferase (C16:0) | Glycerol 3-phosphate + Palmitoyl-ACP (n-C16:0ACP) => 1-hexadecanoyl-sn-glycerol 3-phosphate + acyl carrier protein | cytosol | 2.3.1.15 | WP_001021317.1 or (SAG0127_RS117360 and SAG0127_RS111700) | -
palmitoyl-1-acylglycerol-3-phosphate O-acyltransferase | 1-hexadecanoyl-sn-glycerol 3-phosphate + Palmitoyl-CoA (n-C16:0CoA) => CoA + 1,2-dihexadecanoyl-sn-glycerol 3-phosphate | cytosol | 2.3.1.51 | SAG0127_RS112610 | -
CDP-diacylglycerol synthetase (n-C16:0) | CTP + H+ + 1,2-dihexadecanoyl-sn-glycerol 3-phosphate => CDP-1,2-dihexadecanoylglycerol + Diphosphate | cytosol | 2.7.7.41 | WP_000664683.1 or SAG0127_RS111645 | -
Phosphatidylglycerol synthase (n-C16:0) | CDP-1,2-dihexadecanoylglycerol + Glycerol 3-phosphate => CMP + H+ + Phosphatidylglycerophosphate (dihexadecanoyl, n-C16:0) | cytosol | 2.7.8.5 | SAG0127_RS04305 or SAG0127_RS118710 or WP_000239224.1 | -
phosphatidylglycerol phosphate phosphatase (n-C16:0) | H2O + Phosphatidylglycerophosphate (dihexadecanoyl, n-C16:0) => Phosphatidylglycerol (dihexadecanoyl, n-C16:0) + phosphate | cytosol | 3.1.3.27 | SAG0127_RS112845 | -
1-hexadecanoyl-sn-glycerol 3-phosphate O-acyltransferase (n-C16:0) | 1-hexadecanoyl-sn-glycerol 3-phosphate + Palmitoyl-ACP (n-C16:0ACP) => acyl carrier protein + 1,2-dihexadecanoyl-sn-glycerol 3-phosphate | cytosol | 2.3.1.51 | SAG0127_RS112610 | -
glycerol-3-phosphate acyltransferase (C16:1) | Glycerol 3-phosphate + cis-hexadec-9-enoyl-[acyl-carrier protein] (n-C16:1) => 1-hexadec-9-enoyl-sn-glycerol 3-phosphate + acyl carrier protein | cytosol | 2.3.1.15 | WP_001021317.1 or (SAG0127_RS111700 and SAG0127_RS117360) | -
1-hexadec-7-enoyl-sn-glycerol 3-phosphate O-acyltransferase (n-C16:1) | 1-hexadec-9-enoyl-sn-glycerol 3-phosphate + cis-hexadec-9-enoyl-[acyl-carrier protein] (n-C16:1) => acyl carrier protein + 1,2-dihexadec-9-enoyl-sn-glycerol 3-phosphate | cytosol | 2.3.1.51 | SAG0127_RS112610 | -
CDP-diacylglycerol synthetase (n-C16:1) | CTP + H+ + 1,2-dihexadec-9-enoyl-sn-glycerol 3-phosphate => CDP-1,2-dihexadec-9-enoylglycerol + Diphosphate | cytosol | 2.7.7.41 | WP_000664683.1 or SAG0127_RS111645 | -
Phosphatidylglycerol synthase (n-C16:1) | CDP-1,2-dihexadec-9-enoylglycerol + Glycerol 3-phosphate => CMP + H+ + Phosphatidylglycerophosphate (dihexadec-9-enoyl, n-C16:1) | cytosol | 2.7.8.5 | WP_000239224.1 or SAG0127_RS04305 or SAG0127_RS118710 | -
phosphatidylglycerol phosphate phosphatase (n-C16:1) | H2O + Phosphatidylglycerophosphate (dihexadec-9-enoyl, n-C16:1) => Phosphatidylglycerol (dihexadec-9-enoyl, n-C16:1) + phosphate | cytosol | 3.1.3.27 | SAG0127_RS112845 | -
glycerol-3-phosphate acyltransferase (C18:0) | Glycerol 3-phosphate + Octadecanoyl-ACP (n-C18:0ACP) => 1-octadecanoyl-sn-glycerol 3-phosphate + acyl carrier protein | cytosol | 2.3.1.15 | WP_001021317.1 or (SAG0127_RS117360 and SAG0127_RS111700) | -
stearoyl-1-acylglycerol-3-phosphate O-acyltransferase | 1-octadecanoyl-sn-glycerol 3-phosphate + Stearoyl-CoA (n-C18:0CoA) => CoA + 1,2-dioctadecanoyl-sn-glycerol 3-phosphate | cytosol | 2.3.1.51 | SAG0127_RS112610 | -
CDP-diacylglycerol synthetase (n-C18:0) | CTP + H+ + 1,2-dioctadecanoyl-sn-glycerol 3-phosphate => CDP-1,2-dioctadecanoylglycerol + Diphosphate | cytosol | 2.7.7.41 | SAG0127_RS111645 or WP_000664683.1 | -
Phosphatidylglycerol synthase (n-C18:0) | CDP-1,2-dioctadecanoylglycerol + Glycerol 3-phosphate => CMP + H+ + Phosphatidylglycerophosphate (dioctadecanoyl, n-C18:0) | cytosol | 2.7.8.5 | WP_000239224.1 or SAG0127_RS04305 or SAG0127_RS118710 | -
phosphatidylglycerol phosphate phosphatase (n-C18:0) | H2O + Phosphatidylglycerophosphate (dioctadecanoyl, n-C18:0) => Phosphatidylglycerol (dioctadecanoyl, n-C18:0) + phosphate | cytosol | 3.1.3.27 | SAG0127_RS112845 | -
Phosphatidylserine syntase (n-C18:0) | CDP-1,2-dioctadecanoylglycerol + L-serine => CMP + H+ + phosphatidylserine (dioctadecanoyl, n-C18:0) | cytosol | 2.7.8.8 | - | -
Phosphatidylserine decarboxylase (n-C18:0) | H+ + phosphatidylserine (dioctadecanoyl, n-C18:0) => CO2 + phosphatidylethanolamine (dioctadecanoyl, n-C18:0) | cytosol | 4.1.1.65 | - | -
Phosphatidate phosphatase (n-C18:0) | H2O + 1,2-dioctadecanoyl-sn-glycerol 3-phosphate => 1,2-Diacyl-sn-glycerol (dioctadecanoyl, n-C18:0) + phosphate | cytosol | 3.1.3.4 | - | -
diacylglycerol kinase (n-C18:0) | 1,2-Diacyl-sn-glycerol (dioctadecanoyl, n-C18:0) + ATP => ADP + H+ + 1,2-dioctadecanoyl-sn-glycerol 3-phosphate | cytosol | 2.7.1.107 | SAG0127_RS115355 or WP_000833762.1 or WP_000177414.1 or WP_000744293.1 | -
1-octadecanoyl-sn-glycerol 3-phosphate O-acyltransferase (n-C18:0) | 1-octadecanoyl-sn-glycerol 3-phosphate + Octadecanoyl-ACP (n-C18:0ACP) => acyl carrier protein + 1,2-dioctadecanoyl-sn-glycerol 3-phosphate | cytosol | 2.3.1.51 | SAG0127_RS112610 | -
glycerol-3-phosphate acyltransferase (C18:1) | Glycerol 3-phosphate + cis-octadec-11-enoyl-[acyl-carrier protein] (n-C18:1) => 1-octadec-11-enoyl-sn-glycerol 3-phosphate + acyl carrier protein | cytosol | 2.3.1.15 | WP_001021317.1 or (SAG0127_RS111700 and SAG0127_RS117360) | -
1-octadec-7-enoyl-sn-glycerol 3-phosphate O-acyltransferase (n-C18:1) | 1-octadec-11-enoyl-sn-glycerol 3-phosphate + cis-octadec-11-enoyl-[acyl-carrier protein] (n-C18:1) => acyl carrier protein + 1,2-dioctadec-11-enoyl-sn-glycerol 3-phosphate | cytosol | 2.3.1.51 | SAG0127_RS112610 | -
CDP-diacylglycerol synthetase (n-C18:1) | CTP + H+ + 1,2-dioctadec-11-enoyl-sn-glycerol 3-phosphate => CDP-1,2-dioctadec-11-enoylglycerol + Diphosphate | cytosol | 2.7.7.41 | WP_000664683.1 or SAG0127_RS111645 | -
Phosphatidylglycerol synthase (n-C18:1) | CDP-1,2-dioctadec-11-enoylglycerol + Glycerol 3-phosphate => CMP + H+ + Phosphatidylglycerophosphate (dioctadec-11-enoyl, n-C18:1) | cytosol | 2.7.8.5 | WP_000239224.1 or SAG0127_RS118710 or SAG0127_RS04305 | -
phosphatidylglycerol phosphate phosphatase (n-C18:1) | H2O + Phosphatidylglycerophosphate (dioctadec-11-enoyl, n-C18:1) => Phosphatidylglycerol (dioctadec-11-enoyl, n-C18:1) + phosphate | cytosol | 3.1.3.27 | SAG0127_RS112845 | -
anteisopentadecanoyl-glycerol-3-phosphate O-acyltransferase | fa4coa,Anteiso-C15:0 CoA Anteisopentadecanoyl-CoA + Glycerol 3-phosphate + H+ => 1-anteisopentadecanoyl-sn-glycerol 3-phosphate (12-methyl-tetradecanoyl, anteiso-C15) + CoA | cytosol | 2.3.1.15 | WP_001021317.1 or (SAG0127_RS111700 and SAG0127_RS117360) | -
anteisopentadecanoyl-1-acylglycerol-3-phosphate O-acyltransferase | 1-anteisopentadecanoyl-sn-glycerol 3-phosphate (12-methyl-tetradecanoyl, anteiso-C15) + fa4coa,Anteiso-C15:0 CoA Anteisopentadecanoyl-CoA => CoA + H+ + 1,2-dianteisopentadecanoyl-sn-glycerol 3-phosphate (12-methyl-tetradecanoyl, anteiso-C15) | cytosol | 2.3.1.51 | SAG0127_RS112610 | -
anteisopentadecanoyl-phosphatidate cytidylyltransferase | CTP + H+ + 1,2-dianteisopentadecanoyl-sn-glycerol 3-phosphate (12-methyl-tetradecanoyl, anteiso-C15) => CDP-1,2-dianteisopentadecanoylglycerol (12-methyl-tetradecanoyl, anteiso-C15) + Diphosphate | cytosol | 2.7.7.41 | WP_000664683.1 or SAG0127_RS111645 | -
anteisopentadecanoyl-CDPdiacylglycerolsn-glycerol-3-phosphate 3-phosphatidyltransferase | CDP-1,2-dianteisopentadecanoylglycerol (12-methyl-tetradecanoyl, anteiso-C15) + Glycerol 3-phosphate => CMP + H+ + Phosphatidylglycerophosphate (12-methyl-tetradecanoyl, anteiso-C15) | cytosol | 2.7.8.5 | WP_000239224.1 or SAG0127_RS04305 or SAG0127_RS118710 | -
anteisopentadecanoyl-Phosphatidylglycerophosphate phosphohydrolase | H2O + Phosphatidylglycerophosphate (12-methyl-tetradecanoyl, anteiso-C15) => Phosphatidylglycerol (12-methyl-tetradecanoyl, anteiso-C15) + phosphate | cytosol | 3.1.3.27 | SAG0127_RS112845 | -
anteisoheptadecanoyl-glycerol-3-phosphate O-acyltransferase | fa12coa,Anteiso-C17:0 CoA Anteisoheptadecanoyl-CoA + Glycerol 3-phosphate => 1-anteisoheptadecanoyl-sn-glycerol 3-phosphate (14-methyl-hexadecanoyl, anteiso-C17) + CoA | cytosol | 2.3.1.15 | WP_001021317.1 or (SAG0127_RS111700 and SAG0127_RS117360) | -
anteisoheptadecanoyl-1-acylglycerol-3-phosphate O-acyltransferase | 1-anteisoheptadecanoyl-sn-glycerol 3-phosphate (14-methyl-hexadecanoyl, anteiso-C17) + fa12coa,Anteiso-C17:0 CoA Anteisoheptadecanoyl-CoA => CoA + 1,2-dianteisoheptadecanoyl-sn-glycerol 3-phosphate (14-methyl-hexadecanoyl, anteiso-C17) | cytosol | 2.3.1.51 | SAG0127_RS112610 | -
anteisoheptadecanoyl-phosphatidate cytidylyltransferase | CTP + H+ + 1,2-dianteisoheptadecanoyl-sn-glycerol 3-phosphate (14-methyl-hexadecanoyl, anteiso-C17) => CDP-1,2-dianteisoheptadecanoylglycerol (14-methyl-hexadecanoyl, anteiso-C17) + Diphosphate | cytosol | 2.7.7.41 | SAG0127_RS111645 or WP_000664683.1 | -
anteisoheptadecanoyl-CDPdiacylglycerolsn-glycerol-3-phosphate 3-phosphatidyltransferase | CDP-1,2-dianteisoheptadecanoylglycerol (14-methyl-hexadecanoyl, anteiso-C17) + Glycerol 3-phosphate => CMP + H+ + Phosphatidylglycerophosphate (14-methyl-hexadecanoyl, anteiso-C17) | cytosol | 2.7.8.5 | SAG0127_RS118710 or SAG0127_RS04305 or WP_000239224.1 | -
anteisoheptadecanoyl-Phosphatidylglycerophosphate phosphohydrolase | H2O + Phosphatidylglycerophosphate (14-methyl-hexadecanoyl, anteiso-C17) => Phosphatidylglycerol (14-methyl-hexadecanoyl, anteiso-C17) + phosphate | cytosol | 3.1.3.27 | SAG0127_RS112845 | -
anteisoheptadecanoyl-CDPdiacylglycerol-serine O-phosphatidyltransferase | CDP-1,2-dianteisoheptadecanoylglycerol (14-methyl-hexadecanoyl, anteiso-C17) + L-serine => CMP + H+ + Phosphatidylserine (14-methyl-hexadecanoyl, anteiso-C17) | cytosol | 2.7.8.8 | - | -
anteisoheptadecanoyl-phosphatidylserine decarboxylase | H+ + Phosphatidylserine (14-methyl-hexadecanoyl, anteiso-C17) => CO2 + Phosphatidylethanolamine (14-methyl-hexadecanoyl, anteiso-C17) | cytosol | 4.1.1.65 | - | -
anteisoheptadecanoyl-phosphatidic acid phosphatase | H2O + 1,2-dianteisoheptadecanoyl-sn-glycerol 3-phosphate (14-methyl-hexadecanoyl, anteiso-C17) => 1,2-Dianteisoheptadecanoyl-sn-glycerol + phosphate | cytosol | 3.1.3.4 | - | -
anteisoheptadecanoyl-UDP-glucosyltransferase (monoglucosyl) | 1,2-Dianteisoheptadecanoyl-sn-glycerol + UDPglucose <=> H+ + Monoglucosyl-1,2 dianteisoheptadecanoylglycerol + UDP | cytosol | - | - | -
anteisoheptadecanoyl-UDP-glucosyltransferase (diglucosyl) | Monoglucosyl-1,2 dianteisoheptadecanoylglycerol + UDPglucose <=> Diglucosyl-1,2 dianteisoheptadecanoylglycerol + H+ + UDP | cytosol | - | - | -
anteisoheptadecanoyl-Diacylglycerol kinase | 1,2-Dianteisoheptadecanoyl-sn-glycerol + ATP => ADP + H+ + 1,2-dianteisoheptadecanoyl-sn-glycerol 3-phosphate (14-methyl-hexadecanoyl, anteiso-C17) | cytosol | 2.7.1.107 | WP_000177414.1 or WP_000744293.1 or WP_000833762.1 or SAG0127_RS115355 | -
isotetradecanoyl-glycerol-3-phosphate O-acyltransferase | Glycerol 3-phosphate + H+ + fa1coa,Iso-C14:0 CoA Isotetradecanoyl-CoA => 1-isotetradecanoyl-sn-glycerol 3-phosphate (12-methyl-tridecanoyl, iso-C14) + CoA | cytosol | 2.3.1.15 | WP_001021317.1 or (SAG0127_RS117360 and SAG0127_RS111700) | -
isotetradecanoyl-1-acylglycerol-3-phosphate O-acyltransferase | 1-isotetradecanoyl-sn-glycerol 3-phosphate (12-methyl-tridecanoyl, iso-C14) + fa1coa,Iso-C14:0 CoA Isotetradecanoyl-CoA => CoA + H+ + 1,2-diisotetradecanoyl-sn-glycerol 3-phosphate (12-methyl-tridecanoyl, iso-C14) | cytosol | 2.3.1.51 | SAG0127_RS112610 | -
isotetradecanoyl-phosphatidate cytidylyltransferase | CTP + H+ + 1,2-diisotetradecanoyl-sn-glycerol 3-phosphate (12-methyl-tridecanoyl, iso-C14) => CDP-1,2-diisotetradecanoylglycerol (12-methyl-tridecanoyl, iso-C14) + Diphosphate | cytosol | 2.7.7.41 | SAG0127_RS111645 or WP_000664683.1 | -
isotetradecanoyl-CDPdiacylglycerolsn-glycerol-3-phosphate 3-phosphatidyltransferase | CDP-1,2-diisotetradecanoylglycerol (12-methyl-tridecanoyl, iso-C14) + Glycerol 3-phosphate => CMP + H+ + Phosphatidylglycerophosphate (12-methyltridecanoyl, iso-C14) | cytosol | 2.7.8.5 | WP_000239224.1 or SAG0127_RS118710 or SAG0127_RS04305 | -
isotetradecanoyl-Phosphatidylglycerophosphate phosphohydrolase | H2O + Phosphatidylglycerophosphate (12-methyltridecanoyl, iso-C14) => Phosphatidylglycerol (12-methyltridecanoyl, iso-C14) + phosphate | cytosol | 3.1.3.27 | SAG0127_RS112845 | -
isopentadecanoyl-glycerol-3-phosphate O-acyltransferase | Glycerol 3-phosphate + H+ + fa3coa,Iso-C15:0 CoA Isopentadecanoyl-CoA => 1-isopentadecanoyl-sn-glycerol 3-phosphate (13-methyl-tetradecanoyl, iso-C15) + CoA | cytosol | 2.3.1.15 | WP_001021317.1 or (SAG0127_RS111700 and SAG0127_RS117360) | -
isopentadecanoyl-1-acylglycerol-3-phosphate O-acyltransferase | 1-isopentadecanoyl-sn-glycerol 3-phosphate (13-methyl-tetradecanoyl, iso-C15) + fa3coa,Iso-C15:0 CoA Isopentadecanoyl-CoA => CoA + H+ + 1,2-diisopentadecanoyl-sn-glycerol 3-phosphate (13-methyl-tetradecanoyl, iso-C15) | cytosol | 2.3.1.51 | SAG0127_RS112610 | -
isopentadecanoyl-phosphatidate cytidylyltransferase | CTP + H+ + 1,2-diisopentadecanoyl-sn-glycerol 3-phosphate (13-methyl-tetradecanoyl, iso-C15) => CDP-1,2-diisopentadecanoylglycerol (13-methyl-tetradecanoyl, iso-C15) + Diphosphate | cytosol | 2.7.7.41 | WP_000664683.1 or SAG0127_RS111645 | -
isopentadecanoyl-CDPdiacylglycerolsn-glycerol-3-phosphate 3-phosphatidyltransferase | CDP-1,2-diisopentadecanoylglycerol (13-methyl-tetradecanoyl, iso-C15) + Glycerol 3-phosphate => CMP + H+ + Phosphatidylglycerophosphate (13-methyltetradecanoyl, iso-C15) | cytosol | 2.7.8.5 | WP_000239224.1 or SAG0127_RS118710 or SAG0127_RS04305 | -
isopentadecanoyl-Phosphatidylglycerophosphate phosphohydrolase | H2O + Phosphatidylglycerophosphate (13-methyltetradecanoyl, iso-C15) => Phosphatidylglycerol (13-methyltetradecanoyl, iso-C15) + phosphate | cytosol | 3.1.3.27 | SAG0127_RS112845 | -
isohexadecanoyl-glycerol-3-phosphate O-acyltransferase | Glycerol 3-phosphate + H+ + fa6coa,Iso-C16:0 CoA Isohexadecanoyl-CoA => 1-isohexadecanoyl-sn-glycerol 3-phosphate (14-methyl-pentadecanoyl, iso-C16) + CoA | cytosol | 2.3.1.15 | WP_001021317.1 or (SAG0127_RS117360 and SAG0127_RS111700) | -
isohexadecanoyl-1-acylglycerol-3-phosphate O-acyltransferase | 1-isohexadecanoyl-sn-glycerol 3-phosphate (14-methyl-pentadecanoyl, iso-C16) + fa6coa,Iso-C16:0 CoA Isohexadecanoyl-CoA => CoA + H+ + 1,2-diisohexadecanoyl-sn-glycerol 3-phosphate (14-methyl-pentadecanoyl, iso-C16) | cytosol | 2.3.1.51 | SAG0127_RS112610 | -
isohexadecanoyl-phosphatidate cytidylyltransferase | CTP + H+ + 1,2-diisohexadecanoyl-sn-glycerol 3-phosphate (14-methyl-pentadecanoyl, iso-C16) => CDP-1,2-diisohexadecanoylglycerol (14-methyl-pentadecanoyl, iso-C16) + Diphosphate | cytosol | 2.7.7.41 | SAG0127_RS111645 or WP_000664683.1 | -
isohexadecanoyl-CDPdiacylglycerolsn-glycerol-3-phosphate 3-phosphatidyltransferase | CDP-1,2-diisohexadecanoylglycerol (14-methyl-pentadecanoyl, iso-C16) + Glycerol 3-phosphate => CMP + H+ + Phosphatidylglycerophosphate (14-methylpentadecanoyl, iso-C16) | cytosol | 2.7.8.5 | WP_000239224.1 or SAG0127_RS118710 or SAG0127_RS04305 | -
isohexadecanoyl-Phosphatidylglycerophosphate phosphohydrolase | H2O + Phosphatidylglycerophosphate (14-methylpentadecanoyl, iso-C16) => Phosphatidylglycerol (14-methylpentadecanoyl, iso-C16) + phosphate | cytosol | 3.1.3.27 | SAG0127_RS112845 | -
isoheptadecanoyl-glycerol-3-phosphate O-acyltransferase | Glycerol 3-phosphate + fa11coa, Iso-C17:0 CoA Isoheptadecanoyl-CoA => 1-isoheptadecanoyl-sn-glycerol 3-phosphate (15-methyl-hexadecanoyl, iso-C17) + CoA | cytosol | 2.3.1.15 | WP_001021317.1 or (SAG0127_RS111700 and SAG0127_RS117360) | -
isoheptadecanoyl-1-acylglycerol-3-phosphate O-acyltransferase | 1-isoheptadecanoyl-sn-glycerol 3-phosphate (15-methyl-hexadecanoyl, iso-C17) + fa11coa, Iso-C17:0 CoA Isoheptadecanoyl-CoA => CoA + 1,2-diisoheptadecanoyl-sn-glycerol 3-phosphate (15-methyl-hexadecanoyl, iso-C17) | cytosol | 2.3.1.51 | SAG0127_RS112610 | -
isoheptadecanoyl-phosphatidate cytidylyltransferase | CTP + H+ + 1,2-diisoheptadecanoyl-sn-glycerol 3-phosphate (15-methyl-hexadecanoyl, iso-C17) => CDP-1,2-diisoheptadecanoylglycerol (15-methyl-hexadecanoyl, iso-C17) + Diphosphate | cytosol | 2.7.7.41 | SAG0127_RS111645 or WP_000664683.1 | -
isoheptadecanoyl-CDPdiacylglycerolsn-glycerol-3-phosphate 3-phosphatidyltransferase | CDP-1,2-diisoheptadecanoylglycerol (15-methyl-hexadecanoyl, iso-C17) + Glycerol 3-phosphate => CMP + H+ + Phosphatidylglycerophosphate (15-methyl-hexadecanoyl, iso-C17) | cytosol | 2.7.8.5 | SAG0127_RS118710 or SAG0127_RS04305 or WP_000239224.1 | -
isoheptadecanoyl-Phosphatidylglycerophosphate phosphohydrolase | H2O + Phosphatidylglycerophosphate (15-methyl-hexadecanoyl, iso-C17) => Phosphatidylglycerol (15-methyl-hexadecanoyl, iso-C17) + phosphate | cytosol | 3.1.3.27 | SAG0127_RS112845 | -
isoheptadecanoyl-CDPdiacylglycerol-serine O-phosphatidyltransferase | CDP-1,2-diisoheptadecanoylglycerol (15-methyl-hexadecanoyl, iso-C17) + L-serine => CMP + H+ + Phosphatidylserine (15-methyl-hexadecanoyl, iso-C17) | cytosol | 2.7.8.8 | - | -
isoheptadecanoyl-phosphatidylserine decarboxylase | H+ + Phosphatidylserine (15-methyl-hexadecanoyl, iso-C17) => CO2 + Phosphatidylethanolamine (15-methyl-hexadecanoyl, iso-C17) | cytosol | 4.1.1.65 | - | -
isoheptadecanoyl-phosphatidic acid phosphatase | H2O + 1,2-diisoheptadecanoyl-sn-glycerol 3-phosphate (15-methyl-hexadecanoyl, iso-C17) => 1,2-Diisoheptadecanoyl-sn-glycerol + phosphate | cytosol | 3.1.3.4 | - | -
isoheptadecanoyl-Diacylglycerol kinase | 1,2-Diisoheptadecanoyl-sn-glycerol + ATP => ADP + H+ + 1,2-diisoheptadecanoyl-sn-glycerol 3-phosphate (15-methyl-hexadecanoyl, iso-C17) | cytosol | 2.7.1.107 | WP_000177414.1 or WP_000744293.1 or WP_000833762.1 or SAG0127_RS115355 | -
glycerol-3-phosphate cytidylyltransferase | CTP + Glycerol 3-phosphate + H+ => CDPglycerol + Diphosphate | cytosol | 2.7.7.39 | - | -
Glycerol-3-Phosphate Dehydrogenase (NAD) | Glycerol 3-phosphate + NAD+ <=> Dihydroxyacetone phosphate + H+ + NADH | cytosol | 1.1.1.94 | SAG0127_RS113320 or SAG0127_RS113320 | -
Alkaline Phosphatase | Dihydroxyacetone phosphate + H2O => glycerone + phosphate | cytosol | 3.1.3.1 | QOR44_RS06790 [WP_000721261.1] | -
glycerol-3-phosphate dehydrogenase (NADP) | Glycerol 3-phosphate + NADP+ => Dihydroxyacetone phosphate + H+ + NADPH | cytosol | 1.1.1.94 | SAG0127_RS113320 or SAG0127_RS113320 | -
glycerol-3-phosphate dehydrogenase (ubiquinone-8) | Glycerol 3-phosphate + Ubiquinone-8 => Dihydroxyacetone phosphate + Ubiquinol-8 | cytosol | 1.1.99.5 | WP_000166104.1 | -
glycerol 3 phosphate dehydrogenase FAD | FAD + Glycerol 3-phosphate => Dihydroxyacetone phosphate + FADH2 | cytosol | 1.1.5.3 | WP_000166104.1 | -
glycerol 3 phosphate oxidase | Glycerol 3-phosphate + O2 => Dihydroxyacetone phosphate + Hydrogen peroxide | cytosol | 1.1.3.21 | SAG0127_RS113780 or glpO [WP_000396084.1] | -
CTP:D-fructose-6-phosphate 1-phosphotransferase | CTP + D-Fructose 6-phosphate <=> CDP + D-Fructose 1,6-bisphosphate + H+ | cytosol | - | SAG0127_RS111515 | -
diacylglycerol kinase (n-C12:0) | 1,2-Diacyl-sn-glycerol (didodecanoyl, n-C12:0) + ATP => ADP + H+ + 1,2-didodecanoyl-sn-glycerol 3-phosphate | cytosol | 2.7.1.107 | SAG0127_RS115355 or WP_000833762.1 or WP_000744293.1 or WP_000177414.1 | -
diacylglycerol kinase (n-C14:0) | 1,2-Diacyl-sn-glycerol (ditetradecanoyl, n-C14:0) + ATP => ADP + H+ + 1,2-ditetradecanoyl-sn-glycerol 3-phosphate | cytosol | 2.7.1.107 | SAG0127_RS115355 or WP_000744293.1 or WP_000177414.1 or WP_000833762.1 | -
diacylglycerol kinase (n-C14:1) | 1,2-Diacyl-sn-glycerol (ditetradec-7-enoyl, n-C14:1) + ATP => ADP + H+ + 1,2-ditetradec-7-enoyl-sn-glycerol 3-phosphate | cytosol | 2.7.1.107 | SAG0127_RS115355 or WP_000833762.1 or WP_000177414.1 or WP_000744293.1 | -
diacylglycerol kinase (n-C16:0) | 1,2-Diacyl-sn-glycerol (dihexadecanoyl, n-C16:0) + ATP => ADP + H+ + 1,2-dihexadecanoyl-sn-glycerol 3-phosphate | cytosol | 2.7.1.107 | WP_000177414.1 or WP_000744293.1 or WP_000833762.1 or SAG0127_RS115355 | -
diacylglycerol kinase (n-C16:1) | 1,2-Diacyl-sn-glycerol (dihexadec-9-enoyl, n-C16:1) + ATP => ADP + H+ + 1,2-dihexadec-9-enoyl-sn-glycerol 3-phosphate | cytosol | 2.7.1.107 | WP_000833762.1 or WP_000744293.1 or WP_000177414.1 or SAG0127_RS115355 | -
diacylglycerol kinase (n-C18:1) | 1,2-Diacyl-sn-glycerol (dioctadec-11-enoyl, n-C18:1) + ATP => ADP + H+ + 1,2-dioctadec-11-enoyl-sn-glycerol 3-phosphate | cytosol | 2.7.1.107 | WP_000833762.1 or WP_000177414.1 or WP_000744293.1 or SAG0127_RS115355 | -
Ethanolamine-Phosphate Cytidylyltransferase | (2-Aminoethyl)phosphonate + CTP + H+ => CMP-2-aminoethylphosphonate + Diphosphate | cytosol | 2.7.7.14 | SAG0127_RS113090 | -
Glycerophosphodiester Phosphodiesterase (Glycerophosphocholine) | sn-Glycero-3-phosphocholine + H2O => Choline + Glycerol 3-phosphate + H+ | cytosol | 3.1.4.2, 3.1.4.46 | WP_001878659.1 or SAG0127_RS114095 | -
Choline dehydrogenase (NADP) | Choline + NADP+ <=> betaine aldehyde + H+ + NADPH | cytosol | - | SAG0127_RS111855 or QOR44_RS07990 [WP_001200719.1] or SAG0127_RS111860 | -
Choline Kinase | ATP + Choline => ADP + choline phosphate(1-) + H+ | cytosol | 2.7.1.32 | SAG0127_RS114300 or WP_000659719.1 | -
Glycerophosphodiester phosphodiesterase (Glycerophosphoethanolamine) | sn-Glycero-3-phosphoethanolamine + H2O => Ethanolamine + Glycerol 3-phosphate + H+ | cytosol | 3.1.4.46 | WP_001878659.1 or SAG0127_RS114095 | -
Glycerophosphodiester phosphodiesterase (Glycerophosphoglycerol) | Glycerophosphoglycerol + H2O => Glycerol 3-phosphate + Glycerol + H+ | cytosol | 3.1.4.46 | WP_001878659.1 or SAG0127_RS114095 | -
anteisopentadecanoyl-Diacylglycerol kinase | 1,2-Dianteisopentadecanoyl-sn-glycerol + ATP => ADP + H+ + 1,2-dianteisopentadecanoyl-sn-glycerol 3-phosphate (12-methyl-tetradecanoyl, anteiso-C15) | cytosol | 2.7.1.107 | WP_000833762.1 or WP_000177414.1 or WP_000744293.1 or SAG0127_RS115355 | -
isohexadecanoyl-Diacylglycerol kinase | 1,2-Diisohexadecanoyl-sn-glycerol + ATP => ADP + H+ + 1,2-diisohexadecanoyl-sn-glycerol 3-phosphate (14-methyl-pentadecanoyl, iso-C16) | cytosol | 2.7.1.107 | SAG0127_RS115355 or WP_000833762.1 or WP_000177414.1 or WP_000744293.1 | -
isopentadecanoyl-Diacylglycerol kinase | 1,2-Diisopentadecanoyl-sn-glycerol + ATP => ADP + H+ + 1,2-diisopentadecanoyl-sn-glycerol 3-phosphate (13-methyl-tetradecanoyl, iso-C15) | cytosol | 2.7.1.107 | SAG0127_RS115355 or WP_000833762.1 or WP_000177414.1 or WP_000744293.1 | -
isotetradecanoyl-Diacylglycerol kinase | 1,2-Diisotetradecanoyl-sn-glycerol + ATP => ADP + H+ + 1,2-diisotetradecanoyl-sn-glycerol 3-phosphate (12-methyl-tridecanoyl, iso-C14) | cytosol | 2.7.1.107 | WP_000744293.1 or WP_000177414.1 or WP_000833762.1 or SAG0127_RS115355 | -
Lysolecithin 2,3-acylmutase | 2-Acyl-Sn-Glycero-3-Phosphocholine <=> lysophosphatidylcholine | cytosol | - | SAG0127_RS116335 or glmM [WP_000521427.1] | -
CTP:N-methylethanolamine-phosphate cytidylyltransferase | N-methylethanolaminium phosphate(1-) + CTP + H+ <=> CDP-N-methylethanolamine + Diphosphate | cytosol | - | WP_001868335.1 or SAG0127_RS114770 | -
Phosphoethanolamine Cytidyltransferase | CTP + O-phosphonatoethanaminium(1-) + H+ => CDP-ethanolamine(1-) + Diphosphate | cytosol | 2.7.7.14 | SAG0127_RS113090 | -
Alkyl Acylglycerol Phosphoethanolamine Transferase | 1-alkyl 2-acylglycerol + CDP-ethanolamine(1-) + H+ => 1-alkyl 2-acylglycerol 3-phosphoethanolamine + CMP + H2O | cytosol | - | mraY [WP_000480020.1] or SAG0127_RS113710 | -

Genes: SAG0127_RS113620, fabD, SAG0127_RS112610, mraY, SAG0127_RS113710, QOR44_RS06790, SAG0127_RS111855, QOR44_RS07990, SAG0127_RS111860, SAG0127_RS114300, WP_000659719.1, SAG0127_RS120155, SAG0127_RS111515, SAG0127_RS115355, WP_000833762.1, WP_000744293.1, WP_000177414.1, WP_000664683.1, SAG0127_RS111645, SAG0127_RS113090, WP_001021317.1, SAG0127_RS111700, SAG0127_RS117360, SAG0127_RS113320, WP_000166104.1, SAG0127_RS113780, glpO, QOR44_RS09470, SAG0127_RS111955, QOR44_RS01865, SAG0127_RS117080, SAG0127_RS113785, glpK, WP_001878659.1, SAG0127_RS114095, SAG0127_RS116335, glmM, WP_001868335.1, SAG0127_RS114770, SAG0127_RS112845, WP_000239224.1, SAG0127_RS04305, SAG0127_RS118710